Clostridium difficile 630 (csbl/Jenior_CdifficileGENRE_2021): Drug metabolism - cytochrome P450
Organism: Clostridioides difficile 630
3 reactions and 4 genes.
The model file names no subsystems; reactions are grouped by the subsystem or pathway that their identifiers have in BiGG, VMH, KEGG or MetaCyc, so a group may be only a fragment of its pathway.

- NAD + 4-Hydroxy-5-phenyltetrahydro-1,3-oxazin-2-one <=> NADH + H+ + 5-Phenyl-1,3-oxazinane-2,4-dione in the cytosol. 4-hydroxy-5-phenyltetrahydro-1,3-oxazin-2-one:NAD+ oxidoreductase (EC 1.1.1.1), encoded by 272563.8.peg.3111 or 272563.8.peg.3150 or 272563.8.peg.3249 or 272563.8.peg.354.
- NADH + H+ + Aldophosphamide <=> NAD + Alcophosphamide in the cytosol. alcophosphamide:NAD+ oxidoreductase (EC 1.1.1.1), encoded by 272563.8.peg.3111 or 272563.8.peg.3150 or 272563.8.peg.3249 or 272563.8.peg.354.
- NAD + 2-Phenyl-1,3-propanediol monocarbamate <=> NADH + H+ + 3-Carbamoyl-2-phenylpropionaldehyde in the cytosol. 2-phenyl-1,3-propanediol monocarbamate:NAD+ oxidoreductase (EC 1.1.1.1), encoded by 272563.8.peg.3111 or 272563.8.peg.3150 or 272563.8.peg.3249 or 272563.8.peg.354.

Genes: 272563.8.peg.3111, 272563.8.peg.3150, 272563.8.peg.3249, 272563.8.peg.354